One subsystem of Generated by homology with MetaCyc database (JunGeng/Microbiota-D3), a genome-scale metabolic model of Streptococcus anginosus C238: 3 reactions and 3 genes.

reaction | equation | compartment | EC | gene rule | PMID
undecaprenyl-phosphate N-acetylglucosaminyl 1-phosphate transferase;UDP-N-acetylglucosaminemdashundecaprenyl-phosphate N-acetylglucosaminephosphotransferase | di-trans,octa-cis-undecaprenyl phosphate + UDP-N-acetyl-alpha-D-glucosamine => N-acetyl-alpha-D-glucosaminyldiphospho-ditrans,octacis-undecaprenol + UMP | system | 2.7.8.33 | WP_003036405.1 | -
D-alanine carrier protein:PG D-alanyltransferase | D-Ala-DltC + L-1-PHOSPHATIDYL-GLYCEROL => 1-Phosphatidyl-2-O-D-Ala-Glycerol + ACP | system | - | WP_003037140.1 | -
D-alanine--[D-alanyl carrier protein] ligase;D-alanine--[D-alanine carrier protein] ligase | ATP + D-alanine + ACP => AMP + D-Ala-DltC + diphosphate | system | 6.2.1.54 | WP_020999890.1 | -

Genes: WP_003036405.1, WP_003037140.1, WP_020999890.1

Subsystem: poly(glycerol phosphate) wall teichoic acid biosynthesis